iHsaEC21_CLEAN_with_HMPV_VBOF (MSBIDynamics/HMPV-Host-VBOF): Reactions with no subsystem (part 4 of 5)
Organism: an organism or community that the file does not name
889 reactions and 2124 genes.

- a 1-phosphatidyl-1D-myo-inositol 4-phosphate + H2O ⇌ a 1,2-diacyl-sn-glycerol + D-myo-inositol (1,4)-bisphosphate + H+ in the CCO-CYTOSOL. RXN-13334 (EC 3.1.4.11), encoded by HS17073 or PLCZ1 or PLCH1 or PLCXD1 or PLCXD2 or PLCXD3 or PLCB4 or PLCG1 or PLCB3 or PLCB1 or PLCH2.
- a 1-phosphatidyl-1D-myo-inositol 3-phosphate + ATP ⇌ a 1-phosphatidyl-1D-myo-inositol 3,4-bisphosphate + ADP + H+ in the CCO-CYTOSOL. RXN-10957 (EC 2.7.1.-), encoded by PIP4K2A.
- ⇌. RXN-13961 (EC 1.14.14.154), encoded by CYP51A1.
- a 2-(2-hydroxyacyl)sphingosine + UDPgalactose ⇌ a 1-(beta-D-galactosyl)-2-(2-hydroxyacyl)sphingosine + H+ + UDP in the CCO-CYTOSOL. 2.4.1.45-RXN (EC 2.4.1.47), encoded by UGT8.
- an acyl-CoA + a 2-acylglycerol ⇌ a 1,2-diglyceride + CoA in the CCO-CYTOSOL. 2-ACYLGLYCEROL-O-ACYLTRANSFERASE-RXN (EC 2.3.1.22), encoded by MOGAT1 or MOGAT2 or MOGAT3.
- NADPH + a 3-oxosteroid + H+ ⇌ a 3beta-hydroxysteroid + NADP+ in the CCO-CYTOSOL. RXN-13686 (EC 1.1.1.270), encoded by HSD17B7.
- H2O + a 3'-phosphopolynucleotide ⇌ a generic polynucleotide substrate in the CCO-CYTOSOL. POLYNUCLEOTIDE-3-PHOSPHATASE-RXN (EC 3.1.3.32), encoded by PNKP.
- a generic polynucleotide substrate + H2O ⇌ a nucleoside 3'-monophosphate + a 3' phosphooligonucleotide RNA in the CCO-CYTOSOL. 3.1.31.1-RXN, encoded by SND1.
- H2O + a 5'-(N7-methyl 5'-triphosphoguanosine)-(purine-ribonucleotide)-[mRNA] ⇌ N7-methylguanosine 5'-diphosphate + a 5'-phosphopurine-[mRNA] + 2 H+ in the CCO-CYTOSOL. RXN-12817 (EC 3.6.1.62), encoded by NUDT16 or DCP2.
- a 5'-dephospho-[DNA] + ATP ⇌ a 5'-phospho-[DNA] + ADP + H+ in the CCO-CYTOSOL. POLYNUCLEOTIDE-5-HYDROXYL-KINASE-RXN (EC 2.7.1.78), encoded by CLP1 or PNKP.
- 2 H2O + a 9S rRNA ⇌ a 5S rRNA + 2 an rRNA fragment in the CCO-CYTOSOL. RXN0-6522 (EC 3.1.26.12), encoded by RNASE7 or RNASE6 or RNASE8 or RNASEH1.
- a bleomycin + H2O ⇌ a deamido-bleomycin + Ammonium in the CCO-CYTOSOL. 3.4.22.40-RXN, encoded by BLMH.
- ATP + a branched-chain 2-keto acid dehydrogenase ⇌ ADP + a phosphorylated branched-chain 2-keto acid dehydrogenase in the CCO-CYTOSOL. 2.7.11.4-RXN, encoded by (AKT3 and BCKDHA and BCKDHB) or (BCKDK and BCKDHA and BCKDHB).
- a complement 5 alpha chain + H2O ⇌ a complement C5 alpha' chain + a C5a anaphylatoxin in the CCO-CYTOSOL. 3.4.21.47-RXN (EC 3.4.21.43), encoded by C2 or BF.
- a cytosine in single-stranded DNA + H2O + H+ ⇌ a uracil in single-stranded DNA + Ammonium in the CCO-CYTOSOL. RXN-13993 (EC 3.5.4.38), encoded by AICDA.
- a D-hexose + ATP ⇌ D-hexose 6-phosphate + ADP + H+ in the CCO-CYTOSOL. HEXOKINASE-RXN (EC 2.7.1.1), encoded by GCK or HK1 or HKDC1 or HK3 or HK2.
- a damaged DNA pyrimidine + H2O ⇌ an apyrimidinic site in DNA in the CCO-CYTOSOL. RXN0-2601 (EC 3.2.2.-), encoded by NEIL3 or APEX1 or OGG1 or APLF or APEX2 or NEIL2 or NTHL1.
- a DNA containing a mismatch + H2O ⇌ an apyrimidinic site in DNA + thymine in the CCO-CYTOSOL. RXN-11049 (EC 3.2.2.29), encoded by TDG.
- a uracil in DNA + H2O ⇌ an apyrimidinic site in DNA + uracil in the CCO-CYTOSOL. RXN0-2584 (EC 3.2.2.27), encoded by CCNO or UNG.
- a double stranded DNA ⇌ a negatively supercoiled DNA in the CCO-CYTOSOL. 5.99.1.3-RXN (EC 5.6.2.3), encoded by TOP2A or TOP2B.
- a negatively supercoiled DNA ⇌ a relaxed DNA in the CCO-CYTOSOL. 5.99.1.2-RXN (EC 5.6.2.2), encoded by TOP2A or TOP2B or HS15788 or TOP3B or TOP1 or TOP3A or TOP1MT.
- a double stranded DNA + H2O ⇌ a 3' phosphooligo-deoxyribonucleotide + a 5'-hydroxy-oligo-deoxyribonucleotide in the CCO-CYTOSOL. 3.1.22.1-RXN, encoded by DNASE2B or DNASE2.
- a double stranded DNA + H2O ⇌ a 5'-phosphooligonucleotide in the CCO-CYTOSOL. 3.1.21.1-RXN, encoded by TREX1 or DNASE1L2 or DNASE1L3 or DNASE1L1 or FEN1 or DNASE1.
- a double-stranded oligonucleotide + H2O ⇌ a nucleoside 5'-monophosphate in the CCO-CYTOSOL. 3.1.13.3-RXN, encoded by REXO2.
- a nucleoside triphosphate + 2 H2O ⇌ a nucleoside 5'-monophosphate + 2 Phosphate + 2 H+ in the CCO-CYTOSOL. RXN-14024 (EC 3.6.1.5), encoded by CANT1 or ENTPD3 or NTPCR or ENTPD2.
- a nucleoside triphosphate + H2O ⇌ a nucleoside 5'-monophosphate + Diphosphate + H+ in the CCO-CYTOSOL. NUCLEOTIDE-PYROPHOSPHATASE-RXN (EC 3.6.1.9), encoded by ITPA or ENPP1 or ENPP3.
- a RNA-DNA hybrid + H2O ⇌ DNA + a nucleoside 5'-monophosphate in the CCO-CYTOSOL. 3.1.26.4-RXN, encoded by ERVK-11 or ERVK-18 or (RNASEH2C and RNASEH2B and RNASEH2A) or ERVK6 or ERVK6 or RNASEL or RNASE2 or RNASE3 or ANG or RNASEH1.
- DNAn + H2O ⇌ a nucleoside 5'-monophosphate in the CCO-CYTOSOL. RXN0-4961 (EC 3.1.11.-), encoded by POLH or POLG2 or POLI or POLQ or REV3L or POLD3 or POLD4 or POLE2 or POLD2 or POLE4 or POLG or POLE3.
- RNase II degradation substrate mRNA + H2O ⇌ a nucleoside 5'-monophosphate in the CCO-CYTOSOL. 3.1.13.1-RXN, encoded by RNASEL or RNASE7 or RNASE2 or RNASE3 or RNASE6 or ANG or RNASE8 or RNASEH1 or ISG20.
- a factor VII + H2O ⇌ a factor VIIa in the CCO-CYTOSOL. 3.4.21.38-RXN, encoded by F12.
- a factor XI + H2O ⇌ a factor XIa in the CCO-CYTOSOL. RXN-10789 (EC 3.4.21.38), encoded by F12.
- a flavonol-3-O-beta-D-glucoside + H2O ⇌ a flavanol + D-glucopyranose in the CCO-CYTOSOL. RXN66-586 (EC 3.2.1.62), encoded by LCTL or LCT.
- a fucoidan + H2O ⇌ fucose + a fucose sulfate in the CCO-CYTOSOL. 3.2.1.44-RXN, encoded by FUCA2 or FUCA1.
- a fucosyl-protein + UDP-N-acetyl-D-glucosamine ⇌ O-beta-D-GlcNAc-fucosyl-protein + UDP in the CCO-CYTOSOL. 2.4.1.222-RXN, encoded by RFNG or LFNG or MFNG.
- ATP + a G protein-coupled receptor ⇌ ADP + a phosphorylated G protein-coupled receptor in the CCO-CYTOSOL. 2.7.11.16-RXN, encoded by GRK6 or GRK5 or GRK4 or GRK7.
- a glycogen + Phosphate ⇌ alpha-D-glucopyranose 1-phosphate + maltotetraose in the CCO-CYTOSOL. GLYMALTOPHOSPHORYL-RXN (EC 2.4.1.1), encoded by PYGM or PYGL or PYGB.
- alpha-D-glucopyranose 1-phosphate + a phosphorylated phosphoglucomutase ⇌ alpha-glucose 1,6-bisphosphate + a phosphoglucomutase in the CCO-CYTOSOL. RXN-16997, encoded by PGM5.
- alpha-glucose 1,6-bisphosphate + a phosphoglucomutase ⇌ D-glucopyranose 6-phosphate + a phosphorylated phosphoglucomutase in the CCO-CYTOSOL. RXN-16998, encoded by PGM5.
- maltoheptaose + Phosphate ⇌ alpha-D-glucopyranose 1-phosphate + maltohexaose in the CCO-CYTOSOL. RXN-14286 (EC 2.4.1.1), encoded by PYGM or PYGL.
- maltohexaose + Phosphate ⇌ alpha-D-glucopyranose 1-phosphate + maltopentaose in the CCO-CYTOSOL. RXN-14285 (EC 2.4.1.1), encoded by PYGM or PYGL.
- maltopentaose + Phosphate ⇌ alpha-D-glucopyranose 1-phosphate + maltotetraose in the CCO-CYTOSOL. RXN-14284 (EC 2.4.1.1), encoded by PYGM or PYGL.
- H2O + a glycopeptide-D-mannosyl-N4-(N-acetyl-D-glucosaminyl)2-asparagine ⇌ a glycopeptide-D-mannosyl-N4-N-acetyl-D-glucosamine + N-acetyl-D-glucosamine-asparagine in the CCO-CYTOSOL. 3.2.1.96-RXN, encoded by ENGASE.
- a keratan ⇌ a keratan sulfate in the CCO-CYTOSOL. KERATAN-SULFOTRANSFERASE-RXN (EC 2.8.2.21), encoded by CHST1.
- a long-chain 2,3,4-saturated fatty acid + CoA + ATP ⇌ a long-chain 2,3,4-saturated fatty acyl CoA + Diphosphate + AMP in the CCO-CYTOSOL. RXN-19960 (EC 6.2.1.3), encoded by FACL6 or ACSBG1 or ACSBG2 or SLC27A2 or ACSL4 or ACSL6 or ACSL5 or ACSL3 or ACSL1 or SLC27A6 or ACSM4 or SLC27A1 or ACSM3 or ACSM2B or SLC27A3 or ACSM1 or ACSM2A or ACSM5 or ACSM6.
- a long-chain fatty acyl-CoA + a sphingoid base ⇌ a long-chain ceramide + CoA + H+ in the CCO-CYTOSOL. RXN-20402 (EC 2.3.1.-), encoded by CERS4.
- 8 NADPH + a long-chain fatty acyl-[mycocerosic acid synthase] ⇌ 4 CO2 + a tetramethylated mycocerosyl-[mycocerosic acid synthase] + 4 H2O in the CCO-CYTOSOL. MYCOCEROSATE-SYNTHASE-RXN (EC 2.3.1.111), encoded by ELOVL6.
- alpha-D-glucopyranose + a long-linear alpha-D-glucan ⇌ 2 a short 1,4-alpha-D-glucan in the CCO-CYTOSOL. RXN-1828 (EC 2.4.1.25), encoded by AGL.
- a long-linear alpha-D-glucan + H2O ⇌ a linear malto-oligosaccharide in the CCO-CYTOSOL. RXN-1825 (EC 3.2.1.-), encoded by AMY1A or AMY2A or AMY2B.
- a medium chain fatty acid + CoA + ATP ⇌ a medium-chain fatty acyl-CoA + AMP + Diphosphate in the CCO-CYTOSOL. RXN-19957 (EC 6.2.1.2), encoded by ACSM1 or ACSM3 or ACSM2B or ACSM6 or ACSM2A or ACSM5 or ACSM4.
- a medium-chain 2,3,4-saturated fatty acid + CoA + ATP ⇌ a medium-chain 2,3,4-saturated fatty acyl CoA + Diphosphate + AMP in the CCO-CYTOSOL. RXN-19959 (EC 6.2.1.2), encoded by ACSL3 or ACSL6 or ACSL5 or ACSL4 or FACL6 or ACSBG1 or ACSBG2 or SLC27A2 or ACSL1 or ACSM1 or ACSM3 or ACSM2B or ACSM6 or ACSM2A or ACSM5 or ACSM4.
- NADPH + a medium-chain trans-2,3-dehydroacyl-CoA ⇌ a medium-chain 2,3,4-saturated fatty acyl CoA in the CCO-CYTOSOL. RXN66-649 (EC 1.3.1.38), encoded by MECR.
- 2 e- + a menaquinone + 2 H+ ⇌ a menaquinol in the CCO-CYTOSOL. RXN0-5254, encoded by LDHD or GPD2.
- 2 e- + a menaquinone + 2 H+ ⇌ a menaquinol in the CCO-CYTOSOL. TRANS-RXN0-234, encoded by LDHD or GPD2.
- a monoamine + oxygen + H2O ⇌ an aldehyde + hydrogen peroxide + a primary amine in the CCO-CYTOSOL. RXN-9598 (EC 1.4.3.4), encoded by MAOB or MAOA.
- a primary alcohol + NAD+ ⇌ an aldehyde + NADH + H+ in the CCO-CYTOSOL. ALCOHOL-DEHYDROG-GENERIC-RXN (EC 1.1.1.1), encoded by PTGR2 or ZADH2 or ADH1B or ADH7 or ADH6 or ADH4.
- 2 an oxidized azurin + a primary alcohol ⇌ an aldehyde + 2 a reduced azurin + 2 H+ in the CCO-CYTOSOL. RXN-11335 (EC 1.1.9.1), encoded by ADH1B.
- 2 an oxidized cytochrome c550 + a primary alcohol ⇌ an aldehyde + 2 a reduced cytochrome c550 + 2 H+ in the CCO-CYTOSOL. RXN-11333 (EC 1.1.2.8), encoded by ADH1B.
- 2 an oxidized cytochrome cL + a primary alcohol ⇌ an aldehyde + 2 a reduced cytochrome cL + 2 H+ in the CCO-CYTOSOL. RXN-11332 (EC 1.1.2.7), encoded by ADH1B.
- oxygen + a primary amine + H2O ⇌ an aldehyde + hydrogen peroxide + Ammonium in the CCO-CYTOSOL. RXN-9597 (EC 1.4.3.21), encoded by AOC2 or AOC3.
- an aliphatic amine + oxygen + H2O ⇌ an aldehyde + hydrogen peroxide + Ammonium in the CCO-CYTOSOL. AMINEOXID-RXN (EC 1.4.3.21), encoded by HS16666 or AOC3 or AOC2.
- a monocarboxylic acid amide + H2O ⇌ a monocarboxylate + Ammonium in the CCO-CYTOSOL. AMIDASE-RXN (EC 3.5.1.4), encoded by SGSH.
- H2O + a mRNA with poly(A) tail ⇌ an mRNA in the CCO-CYTOSOL. 3.1.13.4-RXN, encoded by PARN or PAN2.
- H2O + an mRNA ⇌ 2 an mRNA fragment in the CCO-CYTOSOL. RXN0-5509 (EC 3.1.26.-), encoded by RNASEL or RNASE2 or RNASE3 or ANG.
- RNase E degradation substrate mRNA + H2O ⇌ an mRNA fragment in the CCO-CYTOSOL. 3.1.26.12-RXN, encoded by RNASE7 or RNASE6 or RNASE8 or RNASEH1.
- RNase E mRNA processing substrate + H2O ⇌ RNase E processing product mRNA + an mRNA fragment in the CCO-CYTOSOL. RXN0-6521 (EC 3.1.26.12), encoded by RNASE7 or RNASE6 or RNASE8 or RNASEH1.
- RNase G degradation substrate mRNA + H2O ⇌ 2 an mRNA fragment in the CCO-CYTOSOL. RXN0-6523 (EC 3.1.26.12), encoded by RNASE7 or RNASE6 or RNASE8 or RNASEH1.
- RNase III mRNA processing substrate + 2 H2O ⇌ RNase III processing product mRNA + 2 an mRNA fragment in the CCO-CYTOSOL. 3.1.26.3-RXN, encoded by RNASE7 or RNASE6 or RNASE8 or RNASEH1 or RNASEN.
- H2O + an mRNA ⇌ an RNase product with a 3' phosphate + an RNase product with a 5' OH in the CCO-CYTOSOL. RXN0-4701, encoded by RNASEL or RNASE2 or RNASE3 or ANG.
- a peptidoglycan + H2O ⇌ ditrans,octacis-undecaprenyldiphospho-N-acetyl-(N-acetylglucosaminyl)muramate + a peptidoglycan pentapeptide in the CCO-CYTOSOL. 3.4.24.32-RXN (EC 3.5.1.28), encoded by PGLYRP2.
- a peptidoglycan dimer with pentapeptide stems (meso-diaminopimelate containing) + H2O ⇌ L-alanyl-gamma-D-glutamyl-meso-2,6-diaminopimeloyl-D-alanyl-D-alanine + a peptidoglycan dimer with pentapeptide stem (meso-diaminopimelate containing) in the CCO-IN. RXN-16938 (EC 3.5.1.28), no gene assigned.
- a phosphorylase b + 2 ATP ⇌ a phosphorylase a + 2 ADP in the CCO-CYTOSOL. 2.7.11.19-RXN, encoded by (PHKG1 and PHKA1 and PHKB and CALM1) or (CALM1 and PHKG2 and PHKB and PHKA2).
- H2O + a plasminogen ⇌ a plasmin in the CCO-CYTOSOL. 3.4.21.68-RXN, encoded by (C20orf181 and PLG) or (PLAT and PLG).
- H2O + a plasminogen ⇌ a plasmin in the CCO-CYTOSOL. 3.4.21.73-RXN, encoded by PLAU and PLG.
- 2 e- + a plastoquinone ⇌ a plastoquinol in the CCO-CYTOSOL. RXN-15451, encoded by LDHD or GPD2.
- 2 e- + a plastoquinone ⇌ a plastoquinol in the CCO-CYTOSOL. RXN-15447, encoded by LDHD or GPD2.
- a procollagen + H2O ⇌ a C-terminal domain of procollagen + a procollagen without the C-terminal domain in the CCO-CYTOSOL. 3.4.24.19-RXN, encoded by BMP1.
- a procollagen + H2O ⇌ an N-terminal domain of procollagen + a procollagen without the N-terminal domain in the CCO-CYTOSOL. 3.4.24.14-RXN, encoded by ADAMTS2.
- a protein containing an (L-serine/L-threonine)-L-proline motif + ATP ⇌ a protein containing a phosphorylated (L-serine/L-threonine)-L-proline motif + ADP + H+ in the CCO-CYTOSOL. 2.7.11.24-RXN, encoded by RPS6KA4 or RPS6KA5 or MARK3 or MAPK11 or MAPK15 or MAPK14 or NLK or MAPK13 or MAPK10 or MAPK7 or MAPK4 or MAPK8 or MAPK3 or MAPK1 or MAPK12 or MAPK6 or MAPK9.
- a protein that ends with a CaaX sequence + Farnesyl diphosphate ⇌ a farnesylated protein that ends with a CaaX sequence + Diphosphate in the CCO-CYTOSOL. RXN-17573 (EC 2.5.1.58), encoded by FNTA or FNTB.
- a protein with incorrect disulfide bonds ⇌ a protein with correct disulfide bonds in the CCO-CYTOSOL. 5.3.4.1-RXN, encoded by CRTAP or TMX3 or P4HB or PDIA2 or PDIA3 or PDIA4 or PDIA5 or PDIA6 or HS17580.
- a purine 2'-deoxyribonucleoside + Phosphate ⇌ a purine base + 2-Deoxy-D-ribose 1-phosphate in the CCO-CYTOSOL. RXN-14029 (EC 2.4.2.1), encoded by PNP.
- a purine ribonucleoside + Phosphate ⇌ a purine base + alpha-D-Ribose 1-phosphate in the CCO-CYTOSOL. PNP-RXN (EC 2.4.2.1), encoded by PNP.
- a pyroglutamyl-histidyl-L-amino acid tripeptide + H2O ⇌ a dipeptide with an N-terminal L-histidine + 5-Oxoproline in the CCO-CYTOSOL. RXN-19149 (EC 3.4.19.6), encoded by TRHDE.
- a pyroglutamyl-histidyl-L-aminoacyl-glycine tetrapeptide + H2O ⇌ a histidyl-L-aminoacyl-glycine tripeptide + 5-Oxoproline in the CCO-CYTOSOL. RXN-19148 (EC 3.4.19.6), encoded by TRHDE.
- thyrotropin releasing hormone + H2O ⇌ L-histidyl-L-prolylamide + 5-Oxoproline in the CCO-CYTOSOL. RXN-19147 (EC 3.4.19.6), encoded by TRHDE.
- a pyrophosphate-containing inositol phosphate + H2O ⇌ a myo-inositol-polyphosphate + Phosphate in the CCO-CYTOSOL. 3.6.1.52-RXN, encoded by NUDT4 or NUDT10 or NUDT3.
- a reduced flavodoxin + NADP+ ⇌ NADPH + an oxidized flavodoxin + H+ in the CCO-CYTOSOL. FLAVONADPREDUCT-RXN (EC 1.19.1.1), encoded by FDXR.
- a renin-2 precursor + H2O ⇌ a renin-2 light chain + a renin-2 heavy chain in the CCO-CYTOSOL. 3.4.21.119-RXN, encoded by KLK13.
- a ribonucleic acid + H2O ⇌ an [RNA]-3'-ribonucleoside-3'-phosphate + a 5'-hydroxy-ribonucleotide-3'-[RNA] + H+ in the CCO-CYTOSOL. 3.1.27.5-RXN (EC 4.6.1.19), encoded by RNASET2 or RG9MTD1 or KIAA0391 or RNASE4 or RNASEH1 or ANG or RNASE6 or RNASE3 or RNASE7 or ABCE1 or RNASEL or RNASE8 or RNASE2 or RNASE1.
- an [RNA]-3'-ribonucleoside-3'-phosphate + ATP ⇌ an [RNA]-3'-ribonucleoside-2',3'-cyclophosphate + Diphosphate + AMP in the CCO-CYTOSOL. RNA-3-PHOSPHATE-CYCLASE-RXN (EC 6.5.1.4), encoded by RCL1 or RTCA.
- an [RNA] containing cytidine ⇌ an [RNA]-3'-cytidine-2',3'-cyclophosphate + a 5'-hydroxy-ribonucleotide-3'-[RNA] in the CCO-CYTOSOL. RXN-19934, encoded by RNASE4 or RNASE8 or ANG or RNASE3 or RNASE2 or RNASE7 or RNASE1.
- an [RNA] containing cytidine + H2O ⇌ an [RNA]-3'-cytidine-3'-phosphate + a 5'-hydroxy-ribonucleotide-3'-[RNA] + H+ in the CCO-CYTOSOL. RXN-19932 (EC 4.6.1.18), encoded by RNASE4 or RNASE8 or ANG or RNASE3 or RNASE2 or RNASE7 or RNASE1.
- an [RNA] containing uridine ⇌ an [RNA]-3'-uridine-2',3'-cyclophosphate + a 5'-hydroxy-ribonucleotide-3'-[RNA] in the CCO-CYTOSOL. RXN-19936, encoded by RNASE4 or RNASE8 or ANG or RNASE3 or RNASE2 or RNASE7 or RNASE1.
- an [RNA] containing uridine + H2O ⇌ an [RNA]-3'-uridine-3'-phosphate + a 5'-hydroxy-ribonucleotide-3'-[RNA] + H+ in the CCO-CYTOSOL. RXN-19933 (EC 4.6.1.18), encoded by RNASE4 or RNASE8 or ANG or RNASE3 or RNASE2 or RNASE7 or RNASE1.
- an [RNA]-3'-uridine-2',3'-cyclophosphate + H2O ⇌ an [RNA]-3'-uridine-3'-phosphate + H+ in the CCO-CYTOSOL. RXN-19937, encoded by RNASE4 or RNASE8 or ANG or RNASE3 or RNASE2 or RNASE7 or RNASE1.
- an [RNA]-3'-cytidine-2',3'-cyclophosphate + H2O ⇌ an [RNA]-3'-cytidine-3'-phosphate + H+ in the CCO-CYTOSOL. RXN-19935, encoded by RNASE4 or RNASE8 or ANG or RNASE3 or RNASE2 or RNASE7 or RNASE1.
- a ribonucleoside 2',3'-cyclic phosphate + H2O ⇌ a ribonucleoside 2'-phosphate + H+ in the CCO-CYTOSOL. 3.1.4.37-RXN, encoded by CNP.
- a secondary alcohol + NAD+ ⇌ a ketone + NADH + H+ in the CCO-CYTOSOL. RXN-12448 (EC 1.1.1.1), encoded by PTGR2 or ZADH2 or ADH6 or ADH1B.
- a secondary alcohol + NADP+ ⇌ a ketone + NADPH + H+ in the CCO-CYTOSOL. CARBONYL-REDUCTASE-NADPH-RXN (EC 1.1.1.184), encoded by DHRS4 or CBR3 or CBR1.
- a sialyloligosaccharide + H2O ⇌ an oligosaccharide + N-acetyl-beta-neuraminate in the CCO-CYTOSOL. 3.2.1.18-RXN, encoded by NEU1 or NEU3 or NEU4 or NEU2.
- N-acetyl-beta-neuraminate ⇌ N-acetyl-beta-D-mannosamine + Pyruvate in the CCO-CYTOSOL. RXN-15313 (EC 4.1.3.3), encoded by NPL.
- N-acetyl-beta-neuraminate ⇌ Pyruvate + N-acetyl-D-mannosamine in the CCO-CYTOSOL. N-Acetylneuraminate lyase (reversible), no gene assigned.
- a sphingoid base + Palmitoyl-CoA (n-C16:0CoA) ⇌ an N-(palmitoyl)-sphingoid base + CoA + H+ in the CCO-CYTOSOL. RXN-20393 (EC 2.3.1.291), encoded by CERS5.
- hydrogen cyanide + a sulfurated ⇌ thiocyanate + an unsulfurated + H+ in the CCO-CYTOSOL. RXN0-6359 (EC 2.8.1.1), encoded by TSTD3 or TSTD1 or TST.
- a supercoiled duplex DNA + H2O + ATP ⇌ 2 a single stranded DNA in the CCO-CYTOSOL. RXN0-4261 (EC 5.6.2.-), encoded by CHD8 or BTAF1 or SMARCAD1 or ATRX or MOV10L1 or ERCC6 or CHD1 or SKIV2L2 or GTF2F2 or SKIV2L or UPF1 or BRIP1 or PRIC285 or CHD6 or CHD9 or HS16288 or CHD2 or CHD5 or CHD7 or CHD4 or CHD3 or RECQL or XRCC5 or RECQL5 or PIF1 or G3BP1 or RECQL4 or HFM1 or RAD54L2.
- a ribonucleoside triphosphate + a single stranded DNA ⇌ ssDNA/pppN(pN)n-1 hybrid in the CCO-CYTOSOL. RXN0-5021 (EC 2.7.7.101, 2.7.7.102), encoded by PRIM1 or PRIM2.
- a tau protein + ATP ⇌ an O-phospho-tau protein + ADP in the CCO-CYTOSOL. TAU-PROTEIN-KINASE-RXN (EC 2.7.11.26), encoded by KIAA0847 or TTBK1 or CDK5 or CDK5R1 or TTBK2 or GSK3A or GSK3B.
- a tRNA precursor + 2 CTP + ATP ⇌ a tRNA containing a 3' CCA end + 3 Diphosphate in the CCO-CYTOSOL. TRNA-CYTIDYLYLTRANSFERASE-RXN (EC 2.7.7.72), encoded by CTU1 or TRNT1.
- H2O + a tRNA precursor ⇌ a single-stranded oligoribonucleotide + mature tRNA in the CCO-CYTOSOL. 3.1.26.11-RXN, encoded by ELAC1 or ELAC2.
- 2 e- + a ubiquinone + 2 H+ ⇌ an ubiquinol in the CCO-CYTOSOL. RXN0-5244, encoded by MT-ND1 or MT-ND2 or MT-ND3 or MT-ND4 or MT-ND4L or MT-ND5 or MT-ND6 or PRODH or DHODH or NDUFS7 or HS15241 or HS15997 or ND1 or ND3 or ND4 or ND6 or LDHD or GPD2.
- 2 e- + a ubiquinone + 2 H+ ⇌ an ubiquinol in the CCO-CYTOSOL. TRANS-RXN0-237, encoded by LDHD or GPD2.
- a UDP-sugar + H2O ⇌ an alpha-D-aldose 1-phosphate + UMP + 2 H+ in the CCO-CYTOSOL. UDPSUGARHYDRO-RXN (EC 3.6.1.45), encoded by NUDT14.
- an alpha-D-Man-(1->2)-alpha-D-Man-(1->2)-alpha-D-Man-(1->3)-[alpha-D-Man-(1->2)-alpha-D-Man-(1->3)-[alpha-D-Man-(1->6)]-alpha-D-Man-(1->6)]-beta-D-Man-(1->4)-beta-D-GlcNAc-(1->4)-alpha-D-GlcNAc-L-asparaginyl-[lysosomal protein] + UDP-N-acetyl-D-glucosamine ⇌ an alpha-D-GlcNAc-(phospho)-3-alpha-D-Man-(1->2)-alpha-D-Man-(1->2)-alpha-D-Man-(1->3)-[alpha-D-Man-(1->2)-alpha-D-Man-(1->3)-[alpha-D-Man-(1->6)]-alpha-D-Man-(1->6)]-beta-D-Man-(1->4)-beta-D-GlcNAc-(1->4)-alpha-D-GlcNAc-L-asparaginyl-[lysosomal protein] + UMP + H+ in the CCO-CYTOSOL. 2.7.8.17-RXN, encoded by GNPTAB.
- an alpha-D-GlcNAc-(phospho)-3-alpha-D-Man-(1->2)-alpha-D-Man-(1->2)-alpha-D-Man-(1->3)-[alpha-D-Man-(1->2)-alpha-D-Man-(1->3)-[alpha-D-Man-(1->6)]-alpha-D-Man-(1->6)]-beta-D-Man-(1->4)-beta-D-GlcNAc-(1->4)-alpha-D-GlcNAc-L-asparaginyl-[lysosomal protein] + H2O ⇌ a 3-phospho-alpha-D-Man-(1->2)-alpha-D-Man-(1->2)-alpha-D-Man-(1->3)-[alpha-D-Man-(1->2)-alpha-D-Man-(1->3)-[alpha-D-Man-(1->6)]-alpha-D-Man-(1->6)]-beta-D-Man-(1->4)-beta-D-GlcNAc-(1->4)-alpha-D-GlcNAc-L-asparaginyl-[lysosomal protein] + N-acetyl-beta-D-glucosamine + H+ in the CCO-CYTOSOL. 3.1.4.45-RXN, encoded by NAGPA.
- a uridine13 in tRNA ⇌ a pseudouridine13 in tRNA in the CCO-CYTOSOL. RXN-11841 (EC 5.4.99.27), encoded by PUS10 or TRUB1 or PUS3.
- a uridine32 in tRNA ⇌ a pseudouridine32 in tRNA in the CCO-CYTOSOL. RXN-11842 (EC 5.4.99.28), encoded by PUS10 or TRUB1 or PUS3.
- a uridine38-40 in tRNA ⇌ a pseudouridine38-40 in tRNA in the CCO-CYTOSOL. TRNA-PSEUDOURIDINE-SYNTHASE-I-RXN (EC 5.4.99.12), encoded by TRUB1 or PUS3 or PUS7 or PUS10 or PUS1.
- a uridine55 in tRNA ⇌ a pseudouridine55 in tRNA in the CCO-CYTOSOL. RXN-11839 (EC 5.4.99.25), encoded by PUS10 or PUS7 or TRUB1 or PUS3.
- a uridine65 in tRNA ⇌ a pseudouridine65 in tRNA in the CCO-CYTOSOL. RXN-11840 (EC 5.4.99.26), encoded by PUS10 or TRUB1 or PUS3.
- a von willebrand factor + H2O ⇌ a degraded product of von willebrand factor in the CCO-CYTOSOL. RXN-11137 (EC 3.4.24.87), encoded by ADAMTS13.
- a [DNA ligase]-L-lysine + NAD+ ⇌ a [DNA ligase]-N6-(5'-adenylyl)-L-lysine + NMN + 2 H+ in the CCO-CYTOSOL. RXN-17920, encoded by LIG4 or LIG1 or LIG3.
- NMN + ATP + H+ ⇌ NAD+ + Diphosphate in the CCO-CYTOSOL. nicotinamide-nucleotide adenylyltransferase, encoded by NMNAT3 or NMNAT2 or NMNAT2.
- a [DNA]-(3')-diphospho-(5')-guanosine + H2O ⇌ a [DNA]-nucleotide-3'-phosphate in the CCO-CYTOSOL. RXN-17912 (EC 3.1.12.2), encoded by APTX.
- a [MAP kinase kinase]-(L-serine/L-threonine) + ATP ⇌ a [MAP kinase kinase] (L-serine/L-threonine) phosphate + ADP + H+ in the CCO-CYTOSOL. 2.7.11.25-RXN, encoded by MOS or MAP3K15 or MAP3K11 or MLK4 or MLTK or MAP3K9 or MAP3K14 or MAP3K13 or MAP3K2 or MAP3K6 or MAP3K7 or MAP3K8 or MAP3K1 or PRKWNK2 or MAP3K3 or MAP3K4 or MAP3K5.
- a [mitogen-activated protein kinase]-L-threonine + ATP ⇌ a [mitogen-activated protein kinase] L-threonine phosphate + ADP + H+ in the CCO-CYTOSOL. 2.7.12.2-RXN, encoded by PBK or MAP2K1 or MAP2K5 or MAP2K2 or MAP2K6 or MAP2K7 or MAP2K4 or MAP2K3.
- a [mitogen-activated protein kinase]-L-tyrosine + ATP ⇌ a [mitogen-activated protein kinase] L-tyrosine phosphate + ADP + H+ in the CCO-CYTOSOL. RXN-16317 (EC 2.7.12.2), encoded by MAP2K5 or MAP2K6 or MAP2K7 or MAP2K4 or MAP2K3 or MAP2K2 or MAP2K1.
- a [myosin light-chain] L-serine + ATP ⇌ a [myosin light-chain] L-serine phosphate + ADP + H+ in the CCO-CYTOSOL. 2.7.11.18-RXN, encoded by MYLK or MYLK2 or MYLK3 or DYRK4 or TESK2 or DYRK1B or TESK1 or TTK or CLK4 or DYRK2 or DSTYK or DYRK3 or DYRK1A or CLK2 or CLK3 or CDK11A or COLEC11 or PRKACB or CDK11B.
- oxygen + a [protein] C-terminal glycine + 2 L-Ascorbate + 2 H+ ⇌ 2 monodehydroascorbate radical + a [protein] C-terminal (2S)-2-hydroxyglycine + H2O in the CCO-CYTOSOL. PEPTIDYLGLYCINE-MONOOXYGENASE-RXN (EC 1.14.17.3), encoded by PAM.
- a [protein] C-terminal (2S)-2-hydroxyglycine ⇌ a [protein]-amide + Glyoxylate in the CCO-CYTOSOL. PEPTIDYLAMIDOGLYCOLATE-LYASE-RXN (EC 4.3.2.5), encoded by PAM.
- oxygen + a [protein]-5-hydroxy-L-lysine + H2O ⇌ hydrogen peroxide + a [protein]-(S)-2-amino-5-hydroxy-6-oxohexanoate + Ammonium in the CCO-CYTOSOL. RXN-18950 (EC 1.4.3.13), encoded by LOX or LOXL4 or LOXL2 or LOXL1 or LOXL3.
- a [protein]-N-phospho-L-histidine + H2O ⇌ a [protein]-L-histidine + Phosphate in the CCO-CYTOSOL. RXN-17133 (EC 3.9.1.3), encoded by PHPT1.
- a [protein]-Npi-phospho-L-histidine + D-Glycerate 2-phosphate ⇌ a [protein]-L-histidine + 2,3-diphospho-D-glycerate in the CCO-CYTOSOL. RXN-15510, encoded by VCAN or PGAM2.
- 2/3-phospho-D-glycerate + a [protein]-Npi-phospho-L-histidine ⇌ a [protein]-L-histidine + 2,3-diphospho-D-glycerate in the CCO-CYTOSOL. RXN-15512, encoded by VCAN or PGAM2.
- a [protein]-L-histidine + 2,3-diphospho-D-glycerate ⇌ 2/3-phospho-D-glycerate + a [protein]-Npi-phospho-L-histidine in the CCO-CYTOSOL. RXN-15509, encoded by VCAN or PGAM2.
- a [protein]-Npi-phospho-L-histidine + H2O ⇌ a [protein]-L-histidine + Phosphate in the CCO-CYTOSOL. RXN-17131 (EC 3.9.1.3), encoded by PHPT1.
- a [protein]-Ntau-phospho-L-histidine + H2O ⇌ a [protein]-L-histidine + Phosphate in the CCO-CYTOSOL. RXN-17132 (EC 3.9.1.3), encoded by PHPT1.
- a [protein]-L-histidine + 3-Phospho-D-glyceroyl phosphate ⇌ a [protein]-Npi-phospho-L-histidine + 3-Phospho-D-glycerate + H+ in the CCO-CYTOSOL. RXN-17274, encoded by BPGM.
- a [protein]-N6-D-erythrulosyl-L-lysine + ATP ⇌ a [protein]-N6-(O3)-phospho-D-erythrulosyl-L-lysine + ADP + H+ in the CCO-CYTOSOL. RXN-12006 (EC 2.7.1.-), encoded by FN3K.
- a [protein]-N6-D-fructosyl-L-lysine + ATP ⇌ a [protein]-N6-(3-O-phospho-D-fructosyl)-L-lysine + ADP + H+ in the CCO-CYTOSOL. RXN-12005 (EC 2.7.1.171), encoded by FN3K.
- a [protein]-N6-D-psicosyl-L-lysine + ATP ⇌ a [protein]-N6-(O3)-phospho-D-psicosyl-L-lysine + ADP + H+ in the CCO-CYTOSOL. RXN-12004 (EC 2.7.1.-), encoded by FN3KRP.
- a [protein]-N6-D-ribulosyl-L-lysine + ATP ⇌ a [protein]-N6-(3-O-phospho-D-ribulosyl)-L-lysine + ADP + H+ in the CCO-CYTOSOL. RXN-12003 (EC 2.7.1.172), encoded by FN3KRP.
- a [protein]-L-glutamine + serotonin ⇌ a [protein] N6-[(5-hydroxy-1H-indol-3-yl)ethyl]-L-glutamine + Ammonium in the CCO-CYTOSOL. RXN-19236 (EC 2.3.2.13), encoded by TGM6 or TGM4 or TGM7 or TGM3 or TGM5 or TGM2 or TGM1 or F13A1.
- a [protein]-L-proline (omega = 180) ⇌ a [protein]-L-proline (omega = 0) in the CCO-CYTOSOL. PEPTIDYLPROLYL-ISOMERASE-RXN (EC 5.2.1.8), encoded by PPIL6 or SDCCAG10 or FKBP8 or PPIG or PPIH or PIN4 or PPIL2 or HS17598 or HS13448 or HS15467 or HS17673 or FKBP1A or HS17382 or PIN1 or HS16982 or FKBP10 or HS17082 or HS16896 or HS17290 or PPIB or HS17493 or FKBP3 or HS16333 or HS16930 or HS14318 or HS16543 or HS17165 or FKBP11 or HS17327 or FKBP4 or FKBP2 or HS17590 or HS16769 or HS15708 or PPIF or HS16202 or HS16565 or HS17409 or HS17112 or HS17129 or HS17101 or HS17255 or HS16999 or HS16882 or HS14171 or FKBP6 or HS14170 or PPIA or FKBP9 or FKBP14 or HS16351 or PPIL4 or HS17471 or PPIL1 or FKBP5 or HS16228 or HS13141 or PPIC or HS16381 or HS16615 or PPWD1 or HS16665 or PPID or HS17565 or HS16793 or HS17759 or HS17513 or HS16550 or HS13022 or HS16779 or HS17631 or PPIL3 or FKBP7 or HS15860 or HS17060 or HS17304 or FKBP1B or HS16827 or HS16562 or PPIAL4A or HS17658 or HS16254 or PPIE.
- a [protein]-N4-(N-acetyl-beta-D-glucosaminyl)-L-asparagine + H2O ⇌ N-acetyl-beta-glucosaminylamine + a [protein]-L-aspartate + H+ in the CCO-CYTOSOL. 3.5.1.52-RXN, encoded by NGLY1.
- Man9GlcNAc2-[protein] (isomer 9A1,2,3B1,2,3) + H2O ⇌ alpha-D-Man-(1->2)-alpha-D-Man-(1->2)-alpha-D-Man-(1->3)-[alpha-D-Man-(1->2)-alpha-D-Man-(1->3)-[alpha-D-Man-(1->2)-alpha-D-Man-(1->6)]-alpha-D-Man-(1->6)]-beta-D-Man-(1->4)-beta-D-GlcNAc-(1->4)-alpha-D-glucosaminylamine + a [protein]-L-aspartate in the CCO-CYTOSOL. RXN-18912 (EC 3.5.1.52), encoded by NGLY1.
- a [receptor protein] Ser/Thr + ATP ⇌ a [receptor protein] (L-serine/L-threonine) phosphate + ADP + H+ in the CCO-CYTOSOL. 2.7.11.30-RXN, encoded by BMPR2 or TGFBR2 or ACVR1 or ACVR2B or BMPR1A or TGFBR1 or ACVR1C.
- adenosine 2',3'-cyclic monophosphate + H2O ⇌ adenosine 2'-monophosphate + H+ in the CCO-CYTOSOL. RXN-12057 (EC 3.1.4.37), encoded by CNP.
- aggrecan + H2O ⇌ an aggrecan cleavage product in the CCO-CYTOSOL. RXN-11702 (EC 3.4.24.82), encoded by ADAMTS5 or ADAMTS4.
- H+ + NADH + 5-alpha-pregnane-3,20-dione ⇌ NAD+ + allopregnanolone in the CCO-CYTOSOL. RXN66-570 (EC 1.1.-.-), encoded by DHRS9.
- amphetamine + NADPH + oxygen ⇌ N-(1-phenylpropan-2-yl)hydroxylamine + H2O + NADP+ in the CCO-CYTOSOL. RXN-19391 (EC 1.14.13.8), encoded by FMO5 or FMO6 or FMO2 or FMO4 or FMO1 or FMO3.
- N-(1-phenylpropan-2-yl)hydroxylamine + NADPH + oxygen + H+ ⇌ (E)-N-(1-phenylpropan-2-ylidene)hydroxylamine + 2 H2O + NADP+ in the CCO-CYTOSOL. RXN-19392 (EC 1.14.13.8), encoded by FMO5 or FMO6 or FMO2 or FMO4 or FMO1 or FMO3.
- an 1-acyl-2-arachidonoyl-sn-glycerol + CDPcholine ⇌ a 1-acyl-2-arachidonoyl-phosphatidylcholine + CMP + H+ in the CCO-CYTOSOL. RXN-20533 (EC 2.7.8.2), encoded by CHPT1.
- an 11-beta-hydroxysteroid + NADP+ ⇌ NADPH + an 11-oxosteroid + H+ in the CCO-CYTOSOL. 11-BETA-HYDROXYSTEROID-DEHYDROGENASE-RXN (EC 1.1.1.146), encoded by HSD11B2 or HSD11B1L or HSD11B1.
- an 11-cis retinol-[cellular-retinol-binding-protein] + a phosphatidylcholine ⇌ a cellular-retinol-binding protein + an 11-cis-retinyl ester + a 2-acyl-sn-glycero-3-phosphocholine in the CCO-CYTOSOL. RXN-12563 (EC 2.3.1.135), encoded by LRAT.
- an N-acetyl-alpha-neuraminyl-(2->3)-beta-D-galactosyl-R + CMP-N-acetyl-beta-neuraminate ⇌ an N-acetyl-alpha-neuraminyl-(2->8)-N-acetyl-alpha-neuraminyl-(2->3)-beta-D-galactosyl-R + CMP + H+ in the CCO-CYTOSOL. 2.4.99.8-RXN, encoded by ST8SIA3 or ST8SIA1.
- an N-acyl-D-glucosamine ⇌ an N-acyl-D-mannosamine in the CCO-CYTOSOL. N-ACYLGLUCOSAMINE-2-EPIMERASE-RXN (EC 5.1.3.8), encoded by RENBP.
- an N-acyl-D-mannosamine + ATP ⇌ an N-acyl-alpha-D-mannosamine 6-phosphate + ADP + H+ in the CCO-CYTOSOL. N-ACYLMANNOSAMINE-KINASE-RXN (EC 2.7.1.60), encoded by GNE.
- an N-acyl-neuraminate 9-phosphate + H2O ⇌ an N-acyl-neuraminate + Phosphate in the CCO-CYTOSOL. N-ACYLNEURAMINATE-9-PHOSPHATASE-RXN (EC 3.1.3.29), encoded by NANP.
- an N-modified aminoacyl-[tRNA] + H2O ⇌ an N-modified amino acid + an uncharged tRNA + H+ in the CCO-CYTOSOL. AMINOCYL-TRNA-HYDROLASE-RXN (EC 3.1.1.29), encoded by (PTRH1 and HS11885) or (PTRH2 and HS11885) or (PTRH1 and HS11899) or (PTRH2 and HS11899) or (PTRH1 and HS11888) or (PTRH2 and HS11888) or (PTRH1 and TRM1) or (PTRH2 and TRM1) or (PTRH1 and TRV1) or (PTRH2 and TRV1) or (PTRH1 and TRG1) or (PTRH2 and TRG1) or (PTRH1 and HS11889) or (PTRH2 and HS11889) or (PTRH1 and HS11879) or (PTRH2 and HS11879) or (PTRH1 and MTTP) or (PTRH2 and MTTP) or (PTRH1 and HS11897) or (PTRH2 and HS11897) or (PTRH1 and TRMI1) or (PTRH2 and TRMI1) or (PTRH1 and TRG2) or (PTRH2 and TRG2) or (PTRH1 and HS11880) or (PTRH2 and HS11880) or (PTRH1 and TRS3) or (PTRH2 and TRS3) or (PTRH1 and TRQ1) or (PTRH2 and TRQ1) or (PTRH1 and TRAN) or (PTRH2 and TRAN) or (PTRH1 and TRP1) or (PTRH2 and TRP1) or (PTRH1 and TRMI2) or (PTRH2 and TRMI2) or (PTRH1 and MTTL1) or (PTRH2 and MTTL1) or (PTRH1 and HS11894) or (PTRH2 and HS11894) or (PTRH1 and TRK1) or (PTRH2 and TRK1) or (PTRH1 and TRE) or (PTRH2 and TRE) or (PTRH1 and HS11886) or (PTRH2 and HS11886) or (PTRH1 and HS11881) or (PTRH2 and HS11881) or (PTRH1 and HS11883) or (PTRH2 and HS11883) or (PTRH1 and HS11895) or (PTRH2 and HS11895) or (PTRH1 and HS11896) or (PTRH2 and HS11896) or (PTRH1 and HS11893) or (PTRH2 and HS11893) or (PTRH1 and TRQ2) or (PTRH2 and TRQ2) or (PTRH1 and HS11890) or (PTRH2 and HS11890) or (PTRH1 and TRGL1) or (PTRH2 and TRGL1) or (PTRH1 and HS11891) or (PTRH2 and HS11891) or PTRH1 or PTRH2 or (PTRH1 and TRSP) or (PTRH2 and TRSP) or (PTRH1 and TRL1) or (PTRH2 and TRL1) or (PTRH1 and TRR1) or (PTRH2 and TRR1) or (PTRH1 and HS11884) or (PTRH2 and HS11884) or (PTRH1 and TRN) or (PTRH2 and TRN) or (PTRH1 and MTTG) or (PTRH2 and MTTG) or (PTRH1 and HS11878) or (PTRH2 and HS11878) or (PTRH1 and HS11882) or (PTRH2 and HS11882) or (PTRH1 and HS11887) or (PTRH2 and HS11887) or (PTRH1 and TRS1) or (PTRH2 and TRS1) or (PTRH1 and TRL2) or (PTRH2 and TRL2) or (PTRH1 and TRR3) or (PTRH2 and TRR3) or (PTRH1 and TRP2) or (PTRH2 and TRP2) or (PTRH1 and MTTE) or (PTRH2 and MTTE) or (PTRH1 and HS11898) or (PTRH2 and HS11898) or (PTRH1 and MTTN) or (PTRH2 and MTTN) or (PTRH1 and HS11892) or (PTRH2 and HS11892) or (PTRH1 and TRS2) or (PTRH2 and TRS2).
- an adenine in double-stranded RNA + H2O + H+ ⇌ a hypoxanthine in double-stranded RNA + Ammonium in the CCO-CYTOSOL. RXN-13992 (EC 3.5.4.37), encoded by ADAR.
- an adenosine-5'-diphospho-5'-[DNA] + H2O ⇌ a 5'-phospho-[DNA] in the CCO-CYTOSOL. RXN-17913 (EC 3.1.11.7), encoded by APTX.
- a DNA containing an apurinic/apyrimidinic site ⇌ a 3'-terminal unsaturated sugar + a 5'-phospho-[DNA] in the CCO-CYTOSOL. 4.2.99.18-RXN, encoded by APLF or APEX2 or NEIL2 or NTHL1 or NEIL1 or APEX1 or OGG1.
- a [DNA]-3'-hydroxyl + a 5'-phospho-[DNA] ⇌ DNAn in the CCO-CYTOSOL. DNA-LIGASE-NAD+-RXN (EC 6.5.1.2, 6.5.1.6), encoded by LIG4 or LIG1 or LIG3.
- a [DNA]-3'-hydroxyl + a 5'-phospho-[DNA] ⇌ DNAn in the CCO-CYTOSOL. DNA-LIGASE-ATP-RXN (EC 6.5.1.1, 6.5.1.6, 6.5.1.7), encoded by LIG1 or LIG3 or LIG4.
- H2O + an adenosine34 in [tRNAArg2] + H+ ⇌ an inosine34 in [tRNAArg2] + Ammonium in the CCO-CYTOSOL. RXN0-1081 (EC 3.5.4.-), encoded by ADAT1.
- an alkylated DNA + H2O ⇌ an alkylated nucleobase + a DNA containing an apurinic/apyrimidinic site in the CCO-CYTOSOL. 3.2.2.21-RXN, encoded by MPG.
- an angiotensinogen + H2O ⇌ angiotensin I + a cleaved angiotensinogen in the CCO-CYTOSOL. 3.4.23.15-RXN, encoded by REN.
- angiotensin I + H2O ⇌ angiotensin II + L-histidyl-L-leucine in the CCO-CYTOSOL. RXN-19946 (EC 3.4.15.1), encoded by ACE or ACE2.
- H2O + an epoxide ⇌ a glycol in the CCO-CYTOSOL. 3.3.2.10-RXN, encoded by EPHX2.
- an IkappaB protein + ATP ⇌ a phosphorylated IkappaB protein + ADP in the CCO-CYTOSOL. 2.7.11.10-RXN, encoded by CHUK or IKBKE or IKBKB.
- an immunoglobulin G glycopeptide + H2O ⇌ alpha-L-fucopyranose + fragments of immunoglobuline G glycopeptide in the CCO-CYTOSOL. 3.2.1.127-RXN, encoded by FUCA2 or FUCA1.
- a sphingoid base + an ultra-long-chain fatty acyl-CoA ⇌ an ultra-long-chain ceramide + CoA + H+ in the CCO-CYTOSOL. RXN-20365 (EC 2.3.1.-), encoded by CERS3.